KBase model GCF_000090965.1: Lipopolysaccharide Biosynthesis / Recycling
Organism: Buchnera aphidicola BCc
10 reactions.
The model file names no subsystems; reactions are grouped by the subsystem or pathway that their identifiers have in BiGG, VMH, KEGG or MetaCyc, so a group may be only a fragment of its pathway.

1. LPS heptose kinase I (LPS core synthesis)
   ATP + heptosyl-heptosyl-kdo2-lipidA -> ADP + 4 H+ + phospho-heptosyl-heptosyl-kdo2-lipidA  (cytosol)

2. heptosyltransferase III (LPS core synthesis)
   ADP-L-glycero-D-manno-heptose + phospho-heptosyl-heptosyl-kdo2-lipidA -> ADP + heptosyl-phospho-heptosyl-heptosyl-kdo2-lipidA  (cytosol)

3. LPS heptose kinase II (LPS core synthesis)
   ATP + heptosyl-phospho-heptosyl-heptosyl-kdo2-lipidA -> ADP + H+ + phospho-heptosyl-phospho-heptosyl-heptosyl-kdo2-lipidA  (cytosol)

4. 3-deoxy-D-manno-octulosonic acid transferase III (LPS core biosynthesis)
   CMP-KDO + phospho-heptosyl-phospho-heptosyl-heptosyl-kdo2-lipidA -> CMP + H+ + kdo-phospho-heptosyl-phospho-heptosyl-heptosyl-kdo2-lipidA  (cytosol)

5. rhamnosyltransferase I (LPS core biosynthesis)
   4 H+ + dTDP-rhamnose + kdo-phospho-heptosyl-phospho-heptosyl-heptosyl-kdo2-lipidA -> dTDP + inner core oligosaccharide lipid A  (cytosol)

6. glucosyltransferase I (LPS core synthesis)
   UDP-glucose + inner core oligosaccharide lipid A -> UDP + 4 H+ + glucosyl-inner core oligosaccharide lipid A  (cytosol)

7. galactosyltransferase I (LPS core synthesis)
   UDP-glucose + glucosyl-inner core oligosaccharide lipid A -> UDP + galactosyl-glucosyl-inner core oligosaccharide lipid A  (cytosol)

8. glucosyltransferase II (LPS core synthesis)
   UDP-glucose + galactosyl-glucosyl-inner core oligosaccharide lipid A -> UDP + glucosyl-galactosyl-glucosyl-inner core oligosaccharide lipid A  (cytosol)

9. glucosyltransferase III (LPS core synthesis)
   UDP-glucose + glucosyl-galactosyl-glucosyl-inner core oligosaccharide lipid A -> UDP + glucosyl-glucosyl-galactosyl-glucosyl-inner core oligosaccharide lipid A  (cytosol)

10. heptosyltransferase IV (LPS core synthesis)
   ADP-L-glycero-D-manno-heptose + glucosyl-glucosyl-galactosyl-glucosyl-inner core oligosaccharide lipid A -> ADP + core oligosaccharide lipid A  (cytosol)